One subsystem of AGORA2 Enterococcus faecium Com15, a genome-scale metabolic model of Enterococcus faecium Com15, version 2.01: 9 reactions and 11 genes.

1. Lysine biosynthesis AAA pathway 2/AcetylCoA to Lysine
   N2-Acetyl-L-aminoadipyl-delta-phosphate + NADPH → N2-Acetyl-L-aminoadipate semialdehyde + NADP+ + phosphate  (cytosol)
   Genes: WP_002314501.1 or EFWG_RS05085

2. N2-(D-1-carboxylethyl)-L-lysine:NADP+ oxidoreductase (L-lysine-forming)
   H2O + Lysopine + NADP+ ⇌ H+ + L-lysine + NADPH + Pyruvate  (cytosol)
   Genes: EFWG_RS16075 or WP_002315882.1

3. lysine decarboxylase, EC 4.1.1.18
   H+ + L-lysine → 1,5-Diaminopentane + CO2  (cytosol)

4. 4-hydroxy-tetrahydrodipicolinate synthase
   L-Aspartate 4-semialdehyde + Pyruvate ⇌ 4-hydroxy-tetrahydrodipicolinate + H2O + H+  (cytosol)
   Genes: 565663.4.10.peg

5. 4-hydroxy-tetrahydrodipicolinate reductase
   4-hydroxy-tetrahydrodipicolinate + H+ + NADH ⇌ H2O + NAD+ + 2,3,4,5-Tetrahydrodipicolinate  (cytosol)
   Genes: 565663.4.11.peg

6. L,L-diaminopimelate aminotransferase (irreversible)
   L-glutamate + H2O + H+ + 2,3,4,5-Tetrahydrodipicolinate → LL-2,6-Diaminoheptanedioate + 2-Oxoglutarate  (cytosol)
   Genes: 565663.4.12.peg

7. diaminopimelate epimerase, EC 5.1.1.7
   LL-2,6-Diaminoheptanedioate ⇌ meso-2,6-Diaminoheptanedioate  (cytosol)
   Genes: EFWG_RS05065 or WP_002314497.1

8. Acetyl-L,L-diaminopimelate aminotransferase, EC 2.6.1.-
   2-Oxoglutarate + N6-Acetyl-LL-2,6-diaminoheptanedioate ⇌ N Acetyl L 2 amino 6 oxopimelate + L-glutamate  (cytosol)
   Genes: 565663.4.15.peg

9. N-acetyl-L,L-diaminopimelate deacetylase irreversible
   H2O + N6-Acetyl-LL-2,6-diaminoheptanedioate → LL-2,6-Diaminoheptanedioate + Acetate  (cytosol)
   Genes: 565663.4.9_17.peg

Subsystem: Lysine metabolism